Path2Models BMID000000140492: Bisphenol degradation
Organism: Prochlorococcus marinus (strain MIT 9313)
4 reactions and 1 gene.
The model assigns no subsystems; reactions are grouped by the KEGG pathway of their KEGG reaction, so a group may be only a fragment of its pathway. Arrows are two-way because the pipeline did not curate directions.

- H2O + 1,2-bis(4-hydroxyphenyl)propan-2-ol + NAD(+) <-> H(+) + NADH(2-) + bisphenol A + dioxygen in the intracellular. R06883 (EC 1.14.-.-), encoded by PMT1565.
- H2O + 2,3-Bis(4-hydroxyphenyl)-1,2-propanediol + NAD(+) <-> H(+) + NADH(2-) + 2,2-bis(4-hydroxyphenyl)-1-propanol + dioxygen in the intracellular. R06888 (EC 1.14.-.-), encoded by PMT1565.
- Bis(4-hydroxyphenyl)methane <-> Bis(4-hydroxyphenyl)methanol in the intracellular. R09102 (EC 1.14.-.-), encoded by PMT1565.
- 4,4'-Dihydroxybenzophenone <-> 4-Hydroxyphenyl-4-hydroxybenzoate in the intracellular. R09104 (EC 1.14.-.-), encoded by PMT1565.